Cardiolipin Biosynthesis CL(18:1(9Z)/22:5(7Z,10Z,13Z,16Z,19Z)/16:0/22:6(4Z,7Z,10Z,13Z,16Z,19Z)) (SMP0293555, PW299182)

Organism: Mus musculus
Category: Metabolite Pathway / Metabolic
Propagated by homology from PW217794

Description
Cardiolipin (CL) is an important component of the inner mitochondrial membrane where it constitutes about 20% of the total lipid composition. It is essential for the optimal function of numerous enzymes that are involved in mitochondrial energy metabolism (Wikipedia). Cardiolipin biosynthesis occurs mainly in the mitochondria, but there also exists an alternative synthesis route for CDP-diacylglycerol that takes place in the endoplasmic reticulum. This second route may supplement this pathway. All membrane-localized enzymes are coloured dark green in the image. First, dihydroxyacetone phosphate (or glycerone phosphate) from glycolysis is used by the cytosolic enzyme glycerol-3-phosphate dehydrogenase [NAD(+)] to synthesize sn-glycerol 3-phosphate. Second, the mitochondrial outer membrane enzyme glycerol-3-phosphate acyltransferase esterifies an acyl-group to the sn-1 position of sn-glycerol 3-phosphate to form 1-acyl-sn-glycerol 3-phosphate (lysophosphatidic acid or LPA). Third, the enzyme 1-acyl-sn-glycerol-3-phosphate acyltransferase converts LPA into phosphatidic acid (PA or 1,2-diacyl-sn-glycerol 3-phosphate) by esterifying an acyl-group to the sn-2 position of the glycerol backbone. PA is then transferred to the inner mitochondrial membrane to continue cardiolipin synthesis. Fourth, magnesium-dependent phosphatidate cytidylyltransferase catalyzes the conversion of PA into CDP-diacylglycerol. Fifth, CDP-diacylglycerol--glycerol-3-phosphate 3-phosphatidyltransferase synthesizes phosphatidylglycerophosphate (PGP). Sixth, phosphatidylglycerophosphatase and protein-tyrosine phosphatase dephosphorylates PGP to form phosphatidylglycerol (PG). Last, cardiolipin synthase catalyzes the synthesis of cardiolipin by transferring a phosphatidyl group from a second CDP-diacylglycerol to PG. It requires a divalent metal cation cofactor.

Proteins
Glycerol-3-phosphate dehydrogenase [NAD(+)], cytoplasmic (Gpd1, P13707); Glycerol-3-phosphate dehydrogenase [NAD(+)], cytoplasmic (Gpd1, Q5DTS5); 1-Acyl-sn-glycerol-3-phosphate acyltransferase epsilon (Agpat5, Q9D1E8); 1-acyl-sn-glycerol-3-phosphate acyltransferase epsilon (Agpat5, Q8CGN6); Phosphatidate cytidylyltransferase 2 (Cds2, Q99L43); Phosphatidate cytidylyltransferase 2 (Cds2, Q6NSU1); CDP-diacylglycerol--glycerol-3-phosphate 3-phosphatidyltransferase, mitochondrial (Pgs1, Q8BHF7); CDP-diacylglycerol--glycerol-3-phosphate 3-phosphatidyltransferase, mitochondrial (Pgs1, Q8R4R7); Phosphatidylglycerophosphatase and protein-tyrosine phosphatase 1 (Ptpmt1, Q66GT5); Phosphatidylglycerophosphatase and protein-tyrosine phosphatase 1 (Ptpmt1, Q9D622); Glycerol-3-phosphate acyltransferase; Cardiolipin synthase

Genes in the diagram
Gpam, Crls1

Metabolites
CDP-DG(16:0/22:6(4Z,7Z,10Z,13Z,16Z,19Z)); CDP-DG(18:1(9Z)/22:5(7Z,10Z,13Z,16Z,19Z)); Clupanodonoyl-CoA; Coenzyme A; Cytidine monophosphate; Cytidine triphosphate; Dihydroxyacetone phosphate; Glycerol 3-phosphate; Hydrogen Ion; LysoPA(18:1(9Z)/0:0); NAD; NADH; Oleoyl-CoA; PA(18:1(9Z)/22:5(7Z,10Z,13Z,16Z,19Z)); PG(16:0/16:0); PGP(18:1(9Z)/22:5(7Z,10Z,13Z,16Z,19Z)); Phosphate; Pyrophosphate; Water

Reactions among these elements
1. Dihydroxyacetone phosphate + NADH => Glycerol 3-phosphate + NAD; catalysed by Glycerol-3-phosphate dehydrogenase [NAD(+)], cytoplasmic (Gpd1)
2. Oleoyl-CoA + Glycerol 3-phosphate => Coenzyme A + LysoPA(18:1(9Z)/0:0); catalysed by Glycerol-3-phosphate acyltransferase (Gpam), glycerol-3-phosphate acyltransferase
3. LysoPA(18:1(9Z)/0:0) + Clupanodonoyl-CoA => PA(18:1(9Z)/22:5(7Z,10Z,13Z,16Z,19Z)) + Coenzyme A; catalysed by 1-Acyl-sn-glycerol-3-phosphate acyltransferase epsilon (Agpat5)
4. Cytidine triphosphate + PA(18:1(9Z)/22:5(7Z,10Z,13Z,16Z,19Z)) => Pyrophosphate + CDP-DG(18:1(9Z)/22:5(7Z,10Z,13Z,16Z,19Z)); catalysed by Phosphatidate cytidylyltransferase 2 (Cds2)
5. CDP-DG(18:1(9Z)/22:5(7Z,10Z,13Z,16Z,19Z)) + Glycerol 3-phosphate => PGP(18:1(9Z)/22:5(7Z,10Z,13Z,16Z,19Z)) + Cytidine monophosphate; catalysed by CDP-diacylglycerol--glycerol-3-phosphate 3-phosphatidyltransferase, mitochondrial (Pgs1)

References
PMID 3027100, PMID 3755721, PMID 3015943, PMID 1721057, PMID 16682971, PMID 16141072